One subsystem of AGORA2 Acinetobacter baumannii AB 1536 8, a genome-scale metabolic model of Acinetobacter baumannii AB 1536 8, version 2.01: 13 reactions and 13 genes.

- 5-amino-1-(5-phospho-D-ribosyl)imidazole-4-carboxylate + H+ → 5-amino-1-(5-phospho-D-ribosyl)imidazole + CO2 in the cytosol. 5aizc decarboxylase (EC 4.1.1.21), encoded by (B740_RS0103855 and B740_RS0103850) or B740_RS0103850 or B740_RS0103855.
- Adenosine + H2O + H+ → Inosine + Ammonium in the cytosol. Adenosine Deaminase (EC 3.5.4.4), encoded by B740_RS0118300 or B740_RS0109265.
- Inosine + phosphate ⇌ Hypoxanthine + alpha-D-Ribose 1-phosphate in the cytosol. Purine-Nucleoside Phosphorylase (Inosine) (EC 2.4.2.1, 2.4.2.15), encoded by B740_RS0108480.
- Deoxyinosine + phosphate ⇌ 2-Deoxy-D-ribose 1-phosphate + Hypoxanthine in the cytosol. Purine-Nucleoside Phosphorylase (Deoxyinosine) (EC 2.4.2.1, 2.4.2.4), encoded by B740_RS0108480.
- 2-deoxyadenosine + phosphate ⇌ 2-Deoxy-D-ribose 1-phosphate + Adenine in the cytosol. Purine-Nucleoside Phosphorylase (Deoxyadenosine) (EC 2.4.2.1), encoded by B740_RS0108480.
- Deoxyguanosine + phosphate ⇌ 2-Deoxy-D-ribose 1-phosphate + Guanine in the cytosol. Purine-Nucleoside Phosphorylase (Deoxyguanosine) (EC 2.4.2.1, 2.4.2.4), encoded by B740_RS0108480.
- Guanine + H2O + H+ → Ammonium + Xanthine in the cytosol. Guanine Deaminase (EC 3.5.4.3), encoded by B740_RS0105135.
- 5-Phospho-alpha-D-ribose 1-diphosphate + Xanthine → Diphosphate + Xanthosine 5-phosphate in the cytosol. xanthine phosphoribosyltransferase (EC 2.4.2.22, 2.4.2.8), encoded by B740_RS0105145 or B740_RS0113760.
- H2O + NAD+ + Xanthine → H+ + NADH + Urate in the cytosol. Xanthine:NAD+ Oxidoreductase (EC 1.17.1.4), encoded by B740_RS0110090 and B740_RS0110090 and B740_RS0110555.
- Guanosine + phosphate ⇌ Guanine + alpha-D-Ribose 1-phosphate in the cytosol. Purine-Nucleoside Phosphorylase (Guanosine) (EC 2.4.2.1, 2.4.2.15), encoded by B740_RS0108480.
- allantoate + H2O ⇌ (-)-Ureidoglycolate + Urea in the cytosol. Allantoate amidinohydrolase (EC 3.5.3.4), encoded by B740_RS0118575.
- Allantoin ⇌ (R)-Allantoin in the cytosol. (S)(+)-Allantoin racemase, encoded by B740_RS0102540.
- H2O + IMP → Inosine + phosphate in the cytosol. 5-Nucleotidase (IMP) (EC 3.1.3.5, 3.1.3.99), encoded by B740_RS0106650.

Subsystem: Purine catabolism